Glycerophospholipid metabolism in Escherichia coli O157 H7 str Sakai Sakai substr RIMD 0509952 (part 2 of 2)
Subsystem of EMBL GEMs Escherichia coli O157 H7 str Sakai Sakai substr RIMD 0509952, a genome-scale metabolic model of Escherichia coli O157 H7 str Sakai Sakai substr RIMD 0509952. It holds 224 reactions and 29 genes.
The model file names no subsystems; reactions are grouped by the subsystem or pathway that their identifiers have in BiGG, VMH, KEGG or MetaCyc, so a group may be only a fragment of its pathway.

reaction | equation | compartment | EC | gene rule | PMID
LPLIPAL2A161: Lysophospholipase L2 (2-acylglycerophosphotidate, n-C16:1) | 2-hexadec-9-enoyl-sn-glycerol 3-phosphate + H2O -> Glycerol 3-phosphate + 2 H+ + Hexadecenoate (n-C16:1) | cytosol | - | NP_312782.1 | -
LPLIPAL2A180: Lysophospholipase L2 (2-acylglycerophosphotidate, n-C18:0) | 2-octadecanoyl-sn-glycerol 3-phosphate + H2O -> Glycerol 3-phosphate + 2 H+ + Octadecanoate (n-C18:0) | cytosol | 3.1.1.5 | NP_312782.1 | -
LPLIPAL2A181: Lysophospholipase L2 (2-acylglycerophosphotidate, n-C18:1) | 2-octadec-11-enoyl-sn-glycerol 3-phosphate + H2O -> Glycerol 3-phosphate + 2 H+ + Octadecenoate (n-C18:1) | cytosol | - | NP_312782.1 | -
LPLIPAL2E120: Lysophospholipase L2 (2-acylglycerophosphoethanolamine, n-C12:0) | 2-Acyl-sn-glycero-3-phosphoethanolamine (n-C12:0) + H2O -> Dodecanoate (n-C12:0) + Sn-Glycero-3-phosphoethanolamine + H+ | cytosol | - | NP_312782.1 | -
GPDDA2: Glycerophosphodiester phosphodiesterase (Glycerophosphoethanolamine) | Sn-Glycero-3-phosphoethanolamine + H2O -> Ethanolamine + Glycerol 3-phosphate + H+ | cytosol | 3.1.4.46 | NP_311151.1 or NP_312322.1 | -
LPLIPAL2E140: Lysophospholipase L2 (2-acylglycerophosphoethanolamine, n-C14:0) | 2-Acyl-sn-glycero-3-phosphoethanolamine (n-C14:0) + H2O -> Sn-Glycero-3-phosphoethanolamine + H+ + Tetradecanoate (n-C14:0) | cytosol | - | NP_312782.1 | -
LPLIPAL2E141: Lysophospholipase L2 (2-acylglycerophosphoethanolamine, n-C14:1) | 2-Acyl-sn-glycero-3-phosphoethanolamine (n-C14:1) + H2O -> Sn-Glycero-3-phosphoethanolamine + H+ + Tetradecenoate (n-C14:1) | cytosol | - | NP_312782.1 | -
LPLIPAL2E160: Lysophospholipase L2 (2-acylglycerophosphoethanolamine, n-C16:0) | 2-Acyl-sn-glycero-3-phosphoethanolamine (n-C16:0) + H2O -> Sn-Glycero-3-phosphoethanolamine + H+ + Hexadecanoate (n-C16:0) | cytosol | 3.1.1.5 | NP_310039.1 or NP_312782.1 | -
LPLIPAL2E161: Lysophospholipase L2 (2-acylglycerophosphoethanolamine, n-C16:1) | 2-Acyl-sn-glycero-3-phosphoethanolamine (n-C16:1) + H2O -> Sn-Glycero-3-phosphoethanolamine + H+ + Hexadecenoate (n-C16:1) | cytosol | - | NP_312782.1 | -
LPLIPAL2E180: Lysophospholipase L2 (2-acylglycerophosphoethanolamine, n-C18:0) | 2-Acyl-sn-glycero-3-phosphoethanolamine (n-C18:0) + H2O -> Sn-Glycero-3-phosphoethanolamine + H+ + Octadecanoate (n-C18:0) | cytosol | 3.1.1.5 | NP_310039.1 or NP_312782.1 | -
LPLIPAL2E181: Lysophospholipase L2 (2-acylglycerophosphoethanolamine, n-C18:1) | 2-Acyl-sn-glycero-3-phosphoethanolamine (n-C18:1) + H2O -> Sn-Glycero-3-phosphoethanolamine + H+ + Octadecenoate (n-C18:1) | cytosol | - | NP_312782.1 | -
LPLIPAL2G120: Lysophospholipase L2 (2-acylglycerophosphoglycerol, n-C12:0) | 2-Acyl-sn-glycero-3-phosphoglycerol (n-C12:0) + H2O -> Dodecanoate (n-C12:0) + Glycerophosphoglycerol + H+ | cytosol | - | NP_312782.1 | -
GPDDA4: Glycerophosphodiester phosphodiesterase (Glycerophosphoglycerol) | Glycerophosphoglycerol + H2O -> Glycerol + Glycerol 3-phosphate + H+ | cytosol | 3.1.4.46 | NP_311151.1 or NP_312322.1 | -
LPLIPAL2G140: Lysophospholipase L2 (2-acylglycerophosphoglycerol, n-C14:0) | 2-Acyl-sn-glycero-3-phosphoglycerol (n-C14:0) + H2O -> Glycerophosphoglycerol + H+ + Tetradecanoate (n-C14:0) | cytosol | - | NP_312782.1 | -
LPLIPAL2G141: Lysophospholipase L2 (2-acylglycerophosphoglycerol, n-C14:1) | 2-Acyl-sn-glycero-3-phosphoglycerol (n-C14:1) + H2O -> Glycerophosphoglycerol + H+ + Tetradecenoate (n-C14:1) | cytosol | - | NP_312782.1 | -
LPLIPAL2G160: Lysophospholipase L2 (2-acylglycerophosphoglycerol, n-C16:0) | 2-Acyl-sn-glycero-3-phosphoglycerol (n-C16:0) + H2O -> Glycerophosphoglycerol + H+ + Hexadecanoate (n-C16:0) | cytosol | - | NP_312782.1 | -
LPLIPAL2G161: Lysophospholipase L2 (2-acylglycerophosphoglycerol, n-C16:1) | 2-Acyl-sn-glycero-3-phosphoglycerol (n-C16:1) + H2O -> Glycerophosphoglycerol + H+ + Hexadecenoate (n-C16:1) | cytosol | - | NP_312782.1 | -
LPLIPAL2G180: Lysophospholipase L2 (2-acylglycerophosphoglycerol, n-C18:0) | 2-Acyl-sn-glycero-3-phosphoglycerol (n-C18:0) + H2O -> Glycerophosphoglycerol + H+ + Octadecanoate (n-C18:0) | cytosol | - | NP_312782.1 | -
LPLIPAL2G181: Lysophospholipase L2 (2-acylglycerophosphoglycerol, n-C18:1) | 2-Acyl-sn-glycero-3-phosphoglycerol (n-C18:1) + H2O -> Glycerophosphoglycerol + H+ + Octadecenoate (n-C18:1) | cytosol | - | NP_312782.1 | -
PGPP120pp: Phosphatidylglycerol phosphate phosphatase (periplasm, n-C14:0) | H2O + Phosphatidylglycerophosphate (didodecanoyl, n-C12:0) -> Phosphatidylglycerol (didodecanoyl, n-C12:0) + Phosphate | periplasm | 3.1.3.27 | NP_308498.1 or NP_309878.1 | -
CLPNS120pp: Cardiolipin synthase (periplasmic, n-C12:0) | 2 Phosphatidylglycerol (didodecanoyl, n-C12:0) <-> Cardiolipin (tetradodecanoyl, n-C12:0) + Glycerol | periplasm | - | NP_308894.1 or NP_309451.2 or NP_309776.1 | -
CLPNH120pp: Cardiolipin hydrolase (periplasm, n-C12:0) | Cardiolipin (tetradodecanoyl, n-C12:0) + H2O -> H+ + 1,2-didodecanoyl-sn-glycerol 3-phosphate + Phosphatidylglycerol (didodecanoyl, n-C12:0) | periplasm | - | - | -
PLIPA1A120pp: Phospholipase A1 (phosphatidate, n-C12:0) (periplasm) | H2O + 1,2-didodecanoyl-sn-glycerol 3-phosphate -> 2-dodecanoyl-sn-glycerol 3-phosphate + Dodecanoate (n-C12:0) | periplasm | 3.1.1.32 | NP_312778.1 | -
PLIPA2A120pp: Phospholipase A2 (phosphatidate, n-C12:0) (periplasm) | H2O + 1,2-didodecanoyl-sn-glycerol 3-phosphate -> 1-dodecanoyl-sn-glycerol 3-phosphate + Dodecanoate (n-C12:0) + H+ | periplasm | 3.1.1.4 | NP_312778.1 | -
LPLIPAL1A120pp: Lysophospholipase L1 (2-acylglycerophosphotidate, n-C12:0) (periplasm) | 1-dodecanoyl-sn-glycerol 3-phosphate + H2O -> Dodecanoate (n-C12:0) + Glycerol 3-phosphate + H+ | periplasm | 3.1.1.5 | NP_308584.1 | -
PLIPA1G120pp: Phospholipase A1 (phosphatidylglycerol, n-C12:0) (periplasm) | H2O + Phosphatidylglycerol (didodecanoyl, n-C12:0) -> 2-Acyl-sn-glycero-3-phosphoglycerol (n-C12:0) + Dodecanoate (n-C12:0) + H+ | periplasm | - | NP_312778.1 | -
PLIPA2G120pp: Phospholipase A2 (phosphatidylglycerol, n-C12:0) (periplasm) | H2O + Phosphatidylglycerol (didodecanoyl, n-C12:0) -> 1-Acyl-sn-glycero-3-phosphoglycerol (n-C12:0) + Dodecanoate (n-C12:0) + H+ | periplasm | - | NP_312778.1 | -
LPLIPAL1G120pp: Lysophospholipase L1 (2-acylglycerophosphoglycerol, n-C12:0) (periplasm) | 1-Acyl-sn-glycero-3-phosphoglycerol (n-C12:0) + H2O -> Dodecanoate (n-C12:0) + Glycerophosphoglycerol + H+ | periplasm | - | NP_308584.1 | -
GPDDA4pp: Glycerophosphodiester phosphodiesterase (Glycerophosphoglycerol) | Glycerophosphoglycerol + H2O -> Glycerol + Glycerol 3-phosphate + H+ | periplasm | 3.1.4.46 | NP_311151.1 | -
CLPNS140pp: Cardiolipin synthase (periplasmic, n-C14:0) | 2 Phosphatidylglycerol (ditetradecanoyl, n-C14:0) <-> Cardiolipin (tetratetradecanoyl, n-C14:0) + Glycerol | periplasm | - | NP_308894.1 or NP_309451.2 or NP_309776.1 | -
CLPNH140pp: Cardiolipin hydrolase (periplasm, n-C14:0) | Cardiolipin (tetratetradecanoyl, n-C14:0) + H2O -> H+ + 1,2-ditetradecanoyl-sn-glycerol 3-phosphate + Phosphatidylglycerol (ditetradecanoyl, n-C14:0) | periplasm | - | - | -
PLIPA1A140pp: Phospholipase A1 (phosphatidate, n-C14:0) (periplasm) | H2O + 1,2-ditetradecanoyl-sn-glycerol 3-phosphate -> 2-tetradecanoyl-sn-glycerol 3-phosphate + Tetradecanoate (n-C14:0) | periplasm | 3.1.1.32 | NP_312778.1 | -
PLIPA2A140pp: Phospholipase A2 (phosphatidate, n-C14:0) (periplasm) | H2O + 1,2-ditetradecanoyl-sn-glycerol 3-phosphate -> 1-tetradecanoyl-sn-glycerol 3-phosphate + H+ + Tetradecanoate (n-C14:0) | periplasm | 3.1.1.4 | NP_312778.1 | -
LPLIPAL1A140pp: Lysophospholipase L1 (2-acylglycerophosphotidate, n-C14:0) (periplasm) | 1-tetradecanoyl-sn-glycerol 3-phosphate + H2O -> Glycerol 3-phosphate + H+ + Tetradecanoate (n-C14:0) | periplasm | 3.1.1.5 | NP_308584.1 | -
PLIPA1G140pp: Phospholipase A1 (phosphatidylglycerol, n-C14:0) (periplasm) | H2O + Phosphatidylglycerol (ditetradecanoyl, n-C14:0) -> 2-Acyl-sn-glycero-3-phosphoglycerol (n-C14:0) + H+ + Tetradecanoate (n-C14:0) | periplasm | - | NP_312778.1 | -
PLIPA2G140pp: Phospholipase A2 (phosphatidylglycerol, n-C14:0) (periplasm) | H2O + Phosphatidylglycerol (ditetradecanoyl, n-C14:0) -> 1-Acyl-sn-glycero-3-phosphoglycerol (n-C14:0) + H+ + Tetradecanoate (n-C14:0) | periplasm | - | NP_312778.1 | -
LPLIPAL1G140pp: Lysophospholipase L1 (2-acylglycerophosphoglycerol, n-C14:0) (periplasm) | 1-Acyl-sn-glycero-3-phosphoglycerol (n-C14:0) + H2O -> Glycerophosphoglycerol + H+ + Tetradecanoate (n-C14:0) | periplasm | - | NP_308584.1 | -
CLPNS141pp: Cardiolipin synthase (periplasmic, n-C14:1) | 2 Phosphatidylglycerol (ditetradec-7-enoyl, n-C14:1) <-> Cardiolipin (tetratetradec-7-enoyl, n-C14:1) + Glycerol | periplasm | - | NP_308894.1 or NP_309451.2 or NP_309776.1 | -
CLPNH141pp: Cardiolipin hydrolase (periplasm, n-C14:1) | Cardiolipin (tetratetradec-7-enoyl, n-C14:1) + H2O -> H+ + 1,2-ditetradec-7-enoyl-sn-glycerol 3-phosphate + Phosphatidylglycerol (ditetradec-7-enoyl, n-C14:1) | periplasm | - | - | -
PLIPA1A141pp: Phospholipase A1 (phosphatidate, n-C14:1) (periplasm) | H2O + 1,2-ditetradec-7-enoyl-sn-glycerol 3-phosphate -> 2-tetradec-7-enoyl-sn-glycerol 3-phosphate + Tetradecenoate (n-C14:1) | periplasm | 3.1.1.32 | NP_312778.1 | -
PLIPA2A141pp: Phospholipase A2 (phosphatidate, n-C14:1) (periplasm) | H2O + 1,2-ditetradec-7-enoyl-sn-glycerol 3-phosphate -> 1-tetradec-7-enoyl-sn-glycerol 3-phosphate + H+ + Tetradecenoate (n-C14:1) | periplasm | 3.1.1.4 | NP_312778.1 | -
LPLIPAL1A141pp: Lysophospholipase L1 (2-acylglycerophosphotidate, n-C14:1) (periplasm) | 1-tetradec-7-enoyl-sn-glycerol 3-phosphate + H2O -> Glycerol 3-phosphate + H+ + Tetradecenoate (n-C14:1) | periplasm | 3.1.1.5 | NP_308584.1 | -
PLIPA1G141pp: Phospholipase A1 (phosphatidylglycerol, n-C14:1) (periplasm) | H2O + Phosphatidylglycerol (ditetradec-7-enoyl, n-C14:1) -> 2-Acyl-sn-glycero-3-phosphoglycerol (n-C14:1) + H+ + Tetradecenoate (n-C14:1) | periplasm | - | NP_312778.1 | -
PLIPA2G141pp: Phospholipase A2 (phosphatidylglycerol, n-C14:1) (periplasm) | H2O + Phosphatidylglycerol (ditetradec-7-enoyl, n-C14:1) -> 1-Acyl-sn-glycero-3-phosphoglycerol (n-C14:1) + H+ + Tetradecenoate (n-C14:1) | periplasm | - | NP_312778.1 | -
LPLIPAL1G141pp: Lysophospholipase L1 (2-acylglycerophosphoglycerol, n-C14:1) (periplasm) | 1-Acyl-sn-glycero-3-phosphoglycerol (n-C14:1) + H2O -> Glycerophosphoglycerol + H+ + Tetradecenoate (n-C14:1) | periplasm | - | NP_308584.1 | -
CLPNS160pp: Cardiolipin synthase (periplasmic, n-C16:0) | 2 Phosphatidylglycerol (dihexadecanoyl, n-C16:0) <-> Cardiolipin (tetrahexadecanoyl, n-C16:0) + Glycerol | periplasm | - | NP_308894.1 or NP_309451.2 or NP_309776.1 | -
CLPNH160pp: Cardiolipin hydrolase (periplasm, n-C16:0) | Cardiolipin (tetrahexadecanoyl, n-C16:0) + H2O -> H+ + 1,2-dihexadecanoyl-sn-glycerol 3-phosphate + Phosphatidylglycerol (dihexadecanoyl, n-C16:0) | periplasm | - | - | -
PLIPA1A160pp: Phospholipase A1 (phosphatidate, n-C16:0) (periplasm) | H2O + 1,2-dihexadecanoyl-sn-glycerol 3-phosphate -> 2-hexadecanoyl-sn-glycerol 3-phosphate + Hexadecanoate (n-C16:0) | periplasm | 3.1.1.32 | NP_312778.1 | -
PLIPA2A160pp: Phospholipase A2 (phosphatidate, n-C16:0) (periplasm) | H2O + 1,2-dihexadecanoyl-sn-glycerol 3-phosphate -> 1-hexadecanoyl-sn-glycerol 3-phosphate + H+ + Hexadecanoate (n-C16:0) | periplasm | 3.1.1.4 | NP_312778.1 | -
LPLIPAL1A160pp: Lysophospholipase L1 (2-acylglycerophosphotidate, n-C16:0) (periplasm) | 1-hexadecanoyl-sn-glycerol 3-phosphate + H2O -> Glycerol 3-phosphate + H+ + Hexadecanoate (n-C16:0) | periplasm | 3.1.1.5 | NP_308584.1 | -
PLIPA1G160pp: Phospholipase A1 (phosphatidylglycerol, n-C16:0) (periplasm) | H2O + Phosphatidylglycerol (dihexadecanoyl, n-C16:0) -> 2-Acyl-sn-glycero-3-phosphoglycerol (n-C16:0) + H+ + Hexadecanoate (n-C16:0) | periplasm | - | NP_312778.1 | -
PLIPA2G160pp: Phospholipase A2 (phosphatidylglycerol, n-C16:0) (periplasm) | H2O + Phosphatidylglycerol (dihexadecanoyl, n-C16:0) -> 1-Acyl-sn-glycero-3-phosphoglycerol (n-C16:0) + H+ + Hexadecanoate (n-C16:0) | periplasm | - | NP_312778.1 | -
LPLIPAL1G160pp: Lysophospholipase L1 (2-acylglycerophosphoglycerol, n-C16:0) (periplasm) | 1-Acyl-sn-glycero-3-phosphoglycerol (n-C16:0) + H2O -> Glycerophosphoglycerol + H+ + Hexadecanoate (n-C16:0) | periplasm | - | NP_308584.1 | -
CLPNS161pp: Cardiolipin synthase (periplasmic, n-C16:1) | 2 Phosphatidylglycerol (dihexadec-9-enoyl, n-C16:1) <-> Cardiolipin (tetrahexadec-9-enoyl, n-C16:1) + Glycerol | periplasm | - | NP_308894.1 or NP_309451.2 or NP_309776.1 | -
CLPNH161pp: Cardiolipin hydrolase (periplasm, n-C16:1) | Cardiolipin (tetrahexadec-9-enoyl, n-C16:1) + H2O -> H+ + 1,2-dihexadec-9-enoyl-sn-glycerol 3-phosphate + Phosphatidylglycerol (dihexadec-9-enoyl, n-C16:1) | periplasm | - | - | -
PAPA161pp: Phosphatidate phosphatase (periplasmic, n-C16:1) | H2O + 1,2-dihexadec-9-enoyl-sn-glycerol 3-phosphate -> 1,2-Diacyl-sn-glycerol (dihexadec-9-enoyl, n-C16:1) + Phosphate | periplasm | - | NP_309878.1 | -
PLIPA1A161pp: Phospholipase A1 (phosphatidate, n-C16:1) (periplasm) | H2O + 1,2-dihexadec-9-enoyl-sn-glycerol 3-phosphate -> 2-hexadec-9-enoyl-sn-glycerol 3-phosphate + Hexadecenoate (n-C16:1) | periplasm | - | NP_312778.1 | -
PLIPA2A161pp: Phospholipase A2 (phosphatidate, n-C16:1) (periplasm) | H2O + 1,2-dihexadec-9-enoyl-sn-glycerol 3-phosphate -> 1-hexadec-9-enoyl-sn-glycerol 3-phosphate + H+ + Hexadecenoate (n-C16:1) | periplasm | - | NP_312778.1 | -
LPLIPAL1A161pp: Lysophospholipase L1 (2-acylglycerophosphotidate, n-C16:1) (periplasm) | 1-hexadec-9-enoyl-sn-glycerol 3-phosphate + H2O -> Glycerol 3-phosphate + H+ + Hexadecenoate (n-C16:1) | periplasm | - | NP_308584.1 | -
PLIPA1G161pp: Phospholipase A1 (phosphatidylglycerol, n-C16:1) (periplasm) | H2O + Phosphatidylglycerol (dihexadec-9-enoyl, n-C16:1) -> 2-Acyl-sn-glycero-3-phosphoglycerol (n-C16:1) + H+ + Hexadecenoate (n-C16:1) | periplasm | - | NP_312778.1 | -
PLIPA2G161pp: Phospholipase A2 (phosphatidylglycerol, n-C16:1) (periplasm) | H2O + Phosphatidylglycerol (dihexadec-9-enoyl, n-C16:1) -> 1-Acyl-sn-glycero-3-phosphoglycerol (n-C16:1) + H+ + Hexadecenoate (n-C16:1) | periplasm | - | NP_312778.1 | -
LPLIPAL1G161pp: Lysophospholipase L1 (2-acylglycerophosphoglycerol, n-C16:1) (periplasm) | 1-Acyl-sn-glycero-3-phosphoglycerol (n-C16:1) + H2O -> Glycerophosphoglycerol + H+ + Hexadecenoate (n-C16:1) | periplasm | - | NP_308584.1 | -
CLPNS180pp: Cardiolipin synthase (periplasmic, n-C18:0) | 2 Phosphatidylglycerol (dioctadecanoyl, n-C18:0) <-> Cardiolipin (tetraoctadecanoyl, n-C18:0) + Glycerol | periplasm | - | NP_308894.1 or NP_309451.2 or NP_309776.1 | -
CLPNH180pp: Cardiolipin hydrolase (periplasm, n-C18:0) | Cardiolipin (tetraoctadecanoyl, n-C18:0) + H2O -> H+ + 1,2-dioctadecanoyl-sn-glycerol 3-phosphate + Phosphatidylglycerol (dioctadecanoyl, n-C18:0) | periplasm | - | - | -
PLIPA1A180pp: Phospholipase A1 (phosphatidate, n-C18:0) (periplasm) | H2O + 1,2-dioctadecanoyl-sn-glycerol 3-phosphate -> 2-octadecanoyl-sn-glycerol 3-phosphate + Octadecanoate (n-C18:0) | periplasm | 3.1.1.32 | NP_312778.1 | -
PLIPA2A180pp: Phospholipase A2 (phosphatidate, n-C18:0) (periplasm) | H2O + 1,2-dioctadecanoyl-sn-glycerol 3-phosphate -> 1-octadecanoyl-sn-glycerol 3-phosphate + H+ + Octadecanoate (n-C18:0) | periplasm | 3.1.1.4 | NP_312778.1 | -
LPLIPAL1A180pp: Lysophospholipase L1 (2-acylglycerophosphotidate, n-C18:0) (periplasm) | 1-octadecanoyl-sn-glycerol 3-phosphate + H2O -> Glycerol 3-phosphate + H+ + Octadecanoate (n-C18:0) | periplasm | 3.1.1.5 | NP_308584.1 | -
PLIPA1G180pp: Phospholipase A1 (phosphatidylglycerol, n-C18:0) (periplasm) | H2O + Phosphatidylglycerol (dioctadecanoyl, n-C18:0) -> 2-Acyl-sn-glycero-3-phosphoglycerol (n-C18:0) + H+ + Octadecanoate (n-C18:0) | periplasm | - | NP_312778.1 | -
PLIPA2G180pp: Phospholipase A2 (phosphatidylglycerol, n-C18:0) (periplasm) | H2O + Phosphatidylglycerol (dioctadecanoyl, n-C18:0) -> 1-Acyl-sn-glycero-3-phosphoglycerol (n-C18:0) + H+ + Octadecanoate (n-C18:0) | periplasm | - | NP_312778.1 | -
LPLIPAL1G180pp: Lysophospholipase L1 (2-acylglycerophosphoglycerol, n-C18:0) (periplasm) | 1-Acyl-sn-glycero-3-phosphoglycerol (n-C18:0) + H2O -> Glycerophosphoglycerol + H+ + Octadecanoate (n-C18:0) | periplasm | - | NP_308584.1 | -
CLPNS181pp: Cardiolipin synthase (periplasmic, n-C18:1) | 2 Phosphatidylglycerol (dioctadec-11-enoyl, n-C18:1) <-> Cardiolipin (tetraoctadec-11-enoyl, n-C18:1) + Glycerol | periplasm | - | NP_308894.1 or NP_309451.2 or NP_309776.1 | -
CLPNH181pp: Cardiolipin hydrolase (periplasm, n-C18:1) | Cardiolipin (tetraoctadec-11-enoyl, n-C18:1) + H2O -> H+ + 1,2-dioctadec-11-enoyl-sn-glycerol 3-phosphate + Phosphatidylglycerol (dioctadec-11-enoyl, n-C18:1) | periplasm | - | - | -
PAPA181pp: Phosphatidate phosphatase (periplasmic, n-C18:1) | H2O + 1,2-dioctadec-11-enoyl-sn-glycerol 3-phosphate -> 1,2-Diacyl-sn-glycerol (dioctadec-11-enoyl, n-C18:1) + Phosphate | periplasm | - | NP_309878.1 | -
PLIPA1A181pp: Phospholipase A1 (phosphatidate, n-C18:1) (periplasm) | H2O + 1,2-dioctadec-11-enoyl-sn-glycerol 3-phosphate -> 2-octadec-11-enoyl-sn-glycerol 3-phosphate + Octadecenoate (n-C18:1) | periplasm | - | NP_312778.1 | -
PLIPA2A181pp: Phospholipase A2 (phosphatidate, n-C18:1) (periplasm) | H2O + 1,2-dioctadec-11-enoyl-sn-glycerol 3-phosphate -> 1-octadec-11-enoyl-sn-glycerol 3-phosphate + H+ + Octadecenoate (n-C18:1) | periplasm | - | NP_312778.1 | -
LPLIPAL1A181pp: Lysophospholipase L1 (2-acylglycerophosphotidate, n-C18:1) (periplasm) | 1-octadec-11-enoyl-sn-glycerol 3-phosphate + H2O -> Glycerol 3-phosphate + H+ + Octadecenoate (n-C18:1) | periplasm | - | NP_308584.1 | -
PLIPA1G181pp: Phospholipase A1 (phosphatidylglycerol, n-C18:1) (periplasm) | H2O + Phosphatidylglycerol (dioctadec-11-enoyl, n-C18:1) -> 2-Acyl-sn-glycero-3-phosphoglycerol (n-C18:1) + H+ + Octadecenoate (n-C18:1) | periplasm | - | NP_312778.1 | -
PLIPA2G181pp: Phospholipase A2 (phosphatidylglycerol, n-C18:1) (periplasm) | H2O + Phosphatidylglycerol (dioctadec-11-enoyl, n-C18:1) -> 1-Acyl-sn-glycero-3-phosphoglycerol (n-C18:1) + H+ + Octadecenoate (n-C18:1) | periplasm | - | NP_312778.1 | -
LPLIPAL1G181pp: Lysophospholipase L1 (2-acylglycerophosphoglycerol, n-C18:1) (periplasm) | 1-Acyl-sn-glycero-3-phosphoglycerol (n-C18:1) + H2O -> Glycerophosphoglycerol + H+ + Octadecenoate (n-C18:1) | periplasm | - | NP_308584.1 | -
PGPP140pp: Phosphatidylglycerol phosphate phosphatase (periplasm, n-C14:0) | H2O + Phosphatidylglycerophosphate (ditetradecanoyl, n-C14:0) -> Phosphatidylglycerol (ditetradecanoyl, n-C14:0) + Phosphate | periplasm | - | NP_308498.1 or NP_309878.1 | -
PGPP141pp: Phosphatidylglycerol phosphate phosphatase (periplasm, n-C14:1) | H2O + Phosphatidylglycerophosphate (ditetradec-7-enoyl, n-C14:1) -> Phosphatidylglycerol (ditetradec-7-enoyl, n-C14:1) + Phosphate | periplasm | - | NP_308498.1 or NP_309878.1 | -
PGPP160pp: Phosphatidylglycerol phosphate phosphatase (periplasm, n-C16:0) | H2O + Phosphatidylglycerophosphate (dihexadecanoyl, n-C16:0) -> Phosphatidylglycerol (dihexadecanoyl, n-C16:0) + Phosphate | periplasm | 3.1.3.27 | NP_308498.1 or NP_309878.1 | -
PGPP161pp: Phosphatidylglycerol phosphate phosphatase (periplasm, n-C16:1) | H2O + Phosphatidylglycerophosphate (dihexadec-9-enoyl, n-C16:1) -> Phosphatidylglycerol (dihexadec-9-enoyl, n-C16:1) + Phosphate | periplasm | 3.1.3.27 | NP_308498.1 or NP_309878.1 | -
PGPP180pp: Phosphatidylglycerol phosphate phosphatase (periplasm, n-C18:0) | H2O + Phosphatidylglycerophosphate (dioctadecanoyl, n-C18:0) -> Phosphatidylglycerol (dioctadecanoyl, n-C18:0) + Phosphate | periplasm | 3.1.3.27 | NP_308498.1 or NP_309878.1 | -
PGPP181pp: Phosphatidylglycerol phosphate phosphatase (periplasm, n-C18:1) | H2O + Phosphatidylglycerophosphate (dioctadec-11-enoyl, n-C18:1) -> Phosphatidylglycerol (dioctadec-11-enoyl, n-C18:1) + Phosphate | periplasm | 3.1.3.27 | NP_308498.1 or NP_309878.1 | -
PLIPA1E120pp: Phospholipase A1 (phosphatidylethanolamine, n-C12:0) (periplasm) | H2O + Phosphatidylethanolamine (didodecanoyl, n-C12:0) -> 2-Acyl-sn-glycero-3-phosphoethanolamine (n-C12:0) + Dodecanoate (n-C12:0) + H+ | periplasm | - | NP_312778.1 | -
PLIPA1E140pp: Phospholipase A1 (phosphatidylethanolamine, n-C14:0) (periplasm) | H2O + Phosphatidylethanolamine (ditetradecanoyl, n-C14:0) -> 2-Acyl-sn-glycero-3-phosphoethanolamine (n-C14:0) + H+ + Tetradecanoate (n-C14:0) | periplasm | - | NP_312778.1 | -
PLIPA1E141pp: Phospholipase A1 (phosphatidylethanolamine, n-C14:1) (periplasm) | H2O + Phosphatidylethanolamine (ditetradec-7-enoyl, n-C14:1) -> 2-Acyl-sn-glycero-3-phosphoethanolamine (n-C14:1) + H+ + Tetradecenoate (n-C14:1) | periplasm | - | NP_312778.1 | -
PLIPA1E160pp: Phospholipase A1 (phosphatidylethanolamine, n-C16:0) (periplasm) | H2O + Phosphatidylethanolamine (dihexadecanoyl, n-C16:0) -> 2-Acyl-sn-glycero-3-phosphoethanolamine (n-C16:0) + H+ + Hexadecanoate (n-C16:0) | periplasm | 3.1.1.32 | NP_312778.1 | -
PLIPA1E161pp: Phospholipase A1 (phosphatidylethanolamine, n-C16:1) (periplasm) | H2O + Phosphatidylethanolamine (dihexadec-9enoyl, n-C16:1) -> 2-Acyl-sn-glycero-3-phosphoethanolamine (n-C16:1) + H+ + Hexadecenoate (n-C16:1) | periplasm | - | NP_312778.1 | -
PLIPA1E180pp: Phospholipase A1 (phosphatidylethanolamine, n-C18:0) (periplasm) | H2O + Phosphatidylethanolamine (dioctadecanoyl, n-C18:0) -> 2-Acyl-sn-glycero-3-phosphoethanolamine (n-C18:0) + H+ + Octadecanoate (n-C18:0) | periplasm | 3.1.1.32 | NP_312778.1 | -
PLIPA1E181pp: Phospholipase A1 (phosphatidylethanolamine, n-C18:1) (periplasm) | H2O + Phosphatidylethanolamine (dioctadec-11-enoyl, n-C18:1) -> 2-Acyl-sn-glycero-3-phosphoethanolamine (n-C18:1) + H+ + Octadecenoate (n-C18:1) | periplasm | - | NP_312778.1 | -
PLIPA2E120pp: Phospholipase A2 (phosphatidylethanolamine, n-C12:0) (periplasm) | H2O + Phosphatidylethanolamine (didodecanoyl, n-C12:0) -> 1-Acyl-sn-glycero-3-phosphoethanolamine (n-C12:0) + Dodecanoate (n-C12:0) + H+ | periplasm | - | NP_312778.1 | -
LPLIPAL1E120pp: Lysophospholipase L1 (2-acylglycerophosphoethanolamine, n-C12:0) (periplasm) | 1-Acyl-sn-glycero-3-phosphoethanolamine (n-C12:0) + H2O -> Dodecanoate (n-C12:0) + Sn-Glycero-3-phosphoethanolamine + H+ | periplasm | - | NP_308584.1 | -
GPDDA2pp: Glycerophosphodiester phosphodiesterase (Glycerophosphoethanolamine) | Sn-Glycero-3-phosphoethanolamine + H2O -> Ethanolamine + Glycerol 3-phosphate + H+ | periplasm | 3.1.4.46 | NP_311151.1 | -
PLIPA2E140pp: Phospholipase A2 (phosphatidylethanolamine, n-C14:0) (periplasm) | H2O + Phosphatidylethanolamine (ditetradecanoyl, n-C14:0) -> 1-Acyl-sn-glycero-3-phosphoethanolamine (n-C14:0) + H+ + Tetradecanoate (n-C14:0) | periplasm | - | NP_312778.1 | -
LPLIPAL1E140pp: Lysophospholipase L1 (2-acylglycerophosphoethanolamine, n-C14:0) (periplasm) | 1-Acyl-sn-glycero-3-phosphoethanolamine (n-C14:0) + H2O -> Sn-Glycero-3-phosphoethanolamine + H+ + Tetradecanoate (n-C14:0) | periplasm | - | NP_308584.1 | -
PLIPA2E141pp: Phospholipase A2 (phosphatidylethanolamine, n-C14:1) (periplasm) | H2O + Phosphatidylethanolamine (ditetradec-7-enoyl, n-C14:1) -> 1-Acyl-sn-glycero-3-phosphoethanolamine (n-C14:1) + H+ + Tetradecenoate (n-C14:1) | periplasm | - | NP_312778.1 | -
LPLIPAL1E141pp: Lysophospholipase L1 (2-acylglycerophosphoethanolamine, n-C14:1) (periplasm) | 1-Acyl-sn-glycero-3-phosphoethanolamine (n-C14:1) + H2O -> Sn-Glycero-3-phosphoethanolamine + H+ + Tetradecenoate (n-C14:1) | periplasm | - | NP_308584.1 | -
PLIPA2E160pp: Phospholipase A2 (phosphatidylethanolamine, n-C16:0) (periplasm) | H2O + Phosphatidylethanolamine (dihexadecanoyl, n-C16:0) -> 1-Acyl-sn-glycero-3-phosphoethanolamine (n-C16:0) + H+ + Hexadecanoate (n-C16:0) | periplasm | - | NP_312778.1 | -
LPLIPAL1E160pp: Lysophospholipase L1 (2-acylglycerophosphoethanolamine, n-C16:0) (periplasm) | 1-Acyl-sn-glycero-3-phosphoethanolamine (n-C16:0) + H2O -> Sn-Glycero-3-phosphoethanolamine + H+ + Hexadecanoate (n-C16:0) | periplasm | - | NP_308584.1 | -
PLIPA2E161pp: Phospholipase A2 (phosphatidylethanolamine, n-C16:1) (periplasm) | H2O + Phosphatidylethanolamine (dihexadec-9enoyl, n-C16:1) -> 1-Acyl-sn-glycero-3-phosphoethanolamine (n-C16:1) + H+ + Hexadecenoate (n-C16:1) | periplasm | - | NP_312778.1 | -
LPLIPAL1E161pp: Lysophospholipase L1 (2-acylglycerophosphoethanolamine, n-C16:1) (periplasm) | 1-Acyl-sn-glycero-3-phosphoethanolamine (n-C16:1) + H2O -> Sn-Glycero-3-phosphoethanolamine + H+ + Hexadecenoate (n-C16:1) | periplasm | - | NP_308584.1 | -
PLIPA2E180pp: Phospholipase A2 (phosphatidylethanolamine, n-C18:0) (periplasm) | H2O + Phosphatidylethanolamine (dioctadecanoyl, n-C18:0) -> 1-Acyl-sn-glycero-3-phosphoethanolamine (n-C18:0) + H+ + Octadecanoate (n-C18:0) | periplasm | - | NP_312778.1 | -
LPLIPAL1E180pp: Lysophospholipase L1 (2-acylglycerophosphoethanolamine, n-C18:0) (periplasm) | 1-Acyl-sn-glycero-3-phosphoethanolamine (n-C18:0) + H2O -> Sn-Glycero-3-phosphoethanolamine + H+ + Octadecanoate (n-C18:0) | periplasm | - | NP_308584.1 | -
PLIPA2E181pp: Phospholipase A2 (phosphatidylethanolamine, n-C18:1) (periplasm) | H2O + Phosphatidylethanolamine (dioctadec-11-enoyl, n-C18:1) -> 1-Acyl-sn-glycero-3-phosphoethanolamine (n-C18:1) + H+ + Octadecenoate (n-C18:1) | periplasm | - | NP_312778.1 | -
LPLIPAL1E181pp: Lysophospholipase L1 (2-acylglycerophosphoethanolamine, n-C18:1) (periplasm) | 1-Acyl-sn-glycero-3-phosphoethanolamine (n-C18:1) + H2O -> Sn-Glycero-3-phosphoethanolamine + H+ + Octadecenoate (n-C18:1) | periplasm | - | NP_308584.1 | -